Acetobacterium woodii DSM 1030 (klamt-lab/tkivui-metabolic-modeling): Butanoate metabolism
Organism: Acetobacterium woodii DSM 1030
3 reactions.
The model file names no subsystems; reactions are grouped by the subsystem or pathway that their identifiers have in BiGG, VMH, KEGG or MetaCyc, so a group may be only a fragment of its pathway.

1. HCO3 equilibration reaction, EC 4.2.1.1
   CO2 + H2O <=> H+ + Bicarbonate  (cytosol)
   Rhea 10749, 10748; KEGG R10092, R00132; MetaNetX MNXR100482

2. (R,R)-Butane-2,3-diol:NAD+ oxidoreductase, EC 1.1.1.4
   NAD+ + (R,R)-2,3-Butanediol <=> H+ + NADH + (R)-2-Acetoin  (cytosol)

3. (R,S)-Butane-2,3-diol:NAD+ oxidoreductase
   NAD+ + (R,S)-2,3-Butanediol => H+ + NADH + (R)-2-Acetoin  (cytosol) Closed in the default model.